Lightreactions in an organism or community that the file does not name (part 4 of 14)
Subsystem of Model Exported from COBRA Toolbox (emilpaulitz/PCM), a genome-scale metabolic model of an organism or community that the file does not name. It holds 7 reactions and 120 genes.

(continued) and ATIshikawa_2G29790 and ATIshikawa_3G30240 and ATIshikawa_4G28850 and ATIshikawa_5G64990 and AtCg00070 and AtCg00080 and AtCg00220 and AtCg00300 and AtCg00550 and AtCg00560 and AtCg00570 and AtCg00690 and AtCg00700) or (ATIshikawa_CG10140 and ATIshikawa_CG10200 and ATIshikawa_CG10210 and ATIshikawa_CG11170 and ATIshikawa_CG11340 and ATIshikawa_CG11350 and ATIshikawa_1G15610 and ATIshikawa_1G42930 and ATIshikawa_1G60460 and ATIshikawa_1G71010 and ATIshikawa_2G14360 and ATIshikawa_2G29790 and ATIshikawa_3G30240 and ATIshikawa_4G28850 and ATIshikawa_5G64990 and AtCg00070 and AtCg00080 and AtCg00220 and AtCg00300 and AtCg00550 and AtCg00560 and AtCg00570 and AtCg00690 and AtCg00700) or (ATIshikawa_CG10010 and ATIshikawa_CG10200 and ATIshikawa_CG10210 and ATIshikawa_CG11170 and ATIshikawa_CG11350 and ATIshikawa_CG11460 and ATIshikawa_1G15610 and ATIshikawa_1G42930 and ATIshikawa_1G60460 and ATIshikawa_1G71010 and ATIshikawa_2G14360 and ATIshikawa_2G29790 and ATIshikawa_3G30240 and ATIshikawa_4G28850 and ATIshikawa_5G64990 and AtCg00070 and AtCg00080 and AtCg00220 and AtCg00300 and AtCg00550 and AtCg00560 and AtCg00570 and AtCg00690 and AtCg00700) or (ATIshikawa_CG10010 and ATIshikawa_CG10200 and ATIshikawa_CG10210 and ATIshikawa_CG11170 and ATIshikawa_CG11340 and ATIshikawa_CG11470 and ATIshikawa_1G15610 and ATIshikawa_1G42930 and ATIshikawa_1G60460 and ATIshikawa_1G71010 and ATIshikawa_2G14360 and ATIshikawa_2G29790 and ATIshikawa_3G30240 and ATIshikawa_4G28850 and ATIshikawa_5G64990 and AtCg00070 and AtCg00080 and AtCg00220 and AtCg00300 and AtCg00550 and AtCg00560 and AtCg00570 and AtCg00690 and AtCg00700) or (ATIshikawa_CG10140 and ATIshikawa_CG10200 and ATIshikawa_CG10510 and ATIshikawa_CG11170 and ATIshikawa_CG11180 and ATIshikawa_CG11190 and ATIshikawa_1G15610 and ATIshikawa_1G42930 and ATIshikawa_1G60460 and ATIshikawa_1G71010 and ATIshikawa_2G14360 and ATIshikawa_2G29790 and ATIshikawa_3G30240 and ATIshikawa_4G28850 and ATIshikawa_5G64990 and AtCg00070 and AtCg00080 and AtCg00220 and AtCg00300 and AtCg00550 and AtCg00560 and AtCg00570 and AtCg00690 and AtCg00700) or (ATIshikawa_CG10010 and ATIshikawa_CG10200 and ATIshikawa_CG10640 and ATIshikawa_CG11170 and ATIshikawa_CG11180 and ATIshikawa_CG11190 and ATIshikawa_1G15610 and ATIshikawa_1G42930 and ATIshikawa_1G60460 and ATIshikawa_1G71010 and ATIshikawa_2G14360 and ATIshikawa_2G29790 and ATIshikawa_3G30240 and ATIshikawa_4G28850 and ATIshikawa_5G64990 and AtCg00070 and AtCg00080 and AtCg00220 and AtCg00300 and AtCg00550 and AtCg00560 and AtCg00570 and AtCg00690 and AtCg00700) or (ATIshikawa_CG10140 and ATIshikawa_CG10200 and ATIshikawa_CG10210 and ATIshikawa_CG11170 and ATIshikawa_CG11190 and ATIshikawa_CG11460 and ATIshikawa_1G15610 and ATIshikawa_1G42930 and ATIshikawa_1G60460 and ATIshikawa_1G71010 and ATIshikawa_2G14360 and ATIshikawa_2G29790 and ATIshikawa_3G30240 and ATIshikawa_4G28850 and ATIshikawa_5G64990 and AtCg00070 and AtCg00080 and AtCg00220 and AtCg00300 and AtCg00550 and AtCg00560 and AtCg00570 and AtCg00690 and AtCg00700) or (ATIshikawa_CG10140 and ATIshikawa_CG10200 and ATIshikawa_CG10210 and ATIshikawa_CG11170 and ATIshikawa_CG11180 and ATIshikawa_CG11470 and ATIshikawa_1G15610 and ATIshikawa_1G42930 and ATIshikawa_1G60460 and ATIshikawa_1G71010 and ATIshikawa_2G14360 and ATIshikawa_2G29790 and ATIshikawa_3G30240 and ATIshikawa_4G28850 and ATIshikawa_5G64990 and AtCg00070 and AtCg00080 and AtCg00220 and AtCg00300 and AtCg00550 and AtCg00560 and AtCg00570 and AtCg00690 and AtCg00700) or (ATIshikawa_CG10010 and ATIshikawa_CG10200 and ATIshikawa_CG10300 and ATIshikawa_CG11170 and ATIshikawa_CG11340 and ATIshikawa_CG11350 and ATIshikawa_1G15610 and ATIshikawa_1G42930 and ATIshikawa_1G60460 and ATIshikawa_1G71010 and ATIshikawa_2G14360 and ATIshikawa_2G29790 and ATIshikawa_3G30240 and ATIshikawa_4G28850 and ATIshikawa_5G64990 and AtCg00070 and AtCg00080 and AtCg00220 and AtCg00300 and AtCg00550 and AtCg00560 and AtCg00570 and AtCg00690 and AtCg00700) or (ATIshikawa_CG10200 and ATIshikawa_CG10210 and ATIshikawa_CG10250 and ATIshikawa_CG11170 and ATIshikawa_CG11190 and ATIshikawa_CG11340 and ATIshikawa_1G15610 and ATIshikawa_1G42930 and ATIshikawa_1G60460 and ATIshikawa_1G71010 and ATIshikawa_2G14360 and ATIshikawa_2G29790 and ATIshikawa_3G30240 and ATIshikawa_4G28850 and ATIshikawa_5G64990 and AtCg00070 and AtCg00080 and AtCg00220 and AtCg00300 and AtCg00550 and AtCg00560 and AtCg00570 and AtCg00690 and AtCg00700) or (ATIshikawa_CG10200 and ATIshikawa_CG10210 and ATIshikawa_CG10250 and ATIshikawa_CG11170 and ATIshikawa_CG11180 and ATIshikawa_CG11350 and ATIshikawa_1G15610 and ATIshikawa_1G42930 and ATIshikawa_1G60460 and ATIshikawa_1G71010 and ATIshikawa_2G14360 and ATIshikawa_2G29790 and ATIshikawa_3G30240 and ATIshikawa_4G28850 and ATIshikawa_5G64990 and AtCg00070 and AtCg00080 and AtCg00220 and AtCg00300 and AtCg00550 and AtCg00560 and AtCg00570 and AtCg00690 and AtCg00700) or (ATIshikawa_CG10010 and ATIshikawa_CG10200 and ATIshikawa_CG10440 and ATIshikawa_CG11170 and ATIshikawa_CG11190 and ATIshikawa_CG11340 and ATIshikawa_1G15610 and ATIshikawa_1G42930 and ATIshikawa_1G60460 and ATIshikawa_1G71010 and ATIshikawa_2G14360 and ATIshikawa_2G29790 and ATIshikawa_3G30240 and ATIshikawa_4G28850 and ATIshikawa_5G64990 and AtCg00070 and AtCg00080 and AtCg00220 and AtCg00300 and AtCg00550 and AtCg00560 and AtCg00570 and AtCg00690 and AtCg00700) or (ATIshikawa_CG10010 and ATIshikawa_CG10200 and ATIshikawa_CG10440 and ATIshikawa_CG11170 and ATIshikawa_CG11180 and ATIshikawa_CG11350 and ATIshikawa_1G15610 and ATIshikawa_1G42930 and ATIshikawa_1G60460 and ATIshikawa_1G71010 and ATIshikawa_2G14360 and ATIshikawa_2G29790 and ATIshikawa_3G30240 and ATIshikawa_4G28850 and ATIshikawa_5G64990 and AtCg00070 and AtCg00080 and AtCg00220 and AtCg00300 and AtCg00550 and AtCg00560 and AtCg00570 and AtCg00690 and AtCg00700) or (ATIshikawa_CG10140 and ATIshikawa_CG10200 and ATIshikawa_CG10300 and ATIshikawa_CG11170 and ATIshikawa_CG11190 and ATIshikawa_CG11340 and ATIshikawa_1G15610 and ATIshikawa_1G42930 and ATIshikawa_1G60460 and ATIshikawa_1G71010 and ATIshikawa_2G14360 and ATIshikawa_2G29790 and ATIshikawa_3G30240 and ATIshikawa_4G28850 and ATIshikawa_5G64990 and AtCg00070 and AtCg00080 and AtCg00220 and AtCg00300 and AtCg00550 and AtCg00560 and AtCg00570 and AtCg00690 and AtCg00700) or (ATIshikawa_CG10140 and ATIshikawa_CG10200 and ATIshikawa_CG10300 and ATIshikawa_CG11170 and ATIshikawa_CG11180 and ATIshikawa_CG11350 and ATIshikawa_1G15610 and ATIshikawa_1G42930 and ATIshikawa_1G60460 and ATIshikawa_1G71010 and ATIshikawa_2G14360 and ATIshikawa_2G29790 and ATIshikawa_3G30240 and ATIshikawa_4G28850 and ATIshikawa_5G64990 and AtCg00070 and AtCg00080 and AtCg00220 and AtCg00300 and AtCg00550 and AtCg00560 and AtCg00570 and AtCg00690 and AtCg00700) or (ATIshikawa_CG10010 and ATIshikawa_CG10200 and ATIshikawa_CG10300 and ATIshikawa_CG11170 and ATIshikawa_CG11190 and ATIshikawa_CG11460 and ATIshikawa_1G15610 and ATIshikawa_1G42930 and ATIshikawa_1G60460 and ATIshikawa_1G71010 and ATIshikawa_2G14360 and ATIshikawa_2G29790 and ATIshikawa_3G30240 and ATIshikawa_4G28850 and ATIshikawa_5G64990 and AtCg00070 and AtCg00080 and AtCg00220 and AtCg00300 and AtCg00550 and AtCg00560 and AtCg00570 and AtCg00690 and AtCg00700) or (ATIshikawa_CG10010 and ATIshikawa_CG10200 and ATIshikawa_CG10300 and ATIshikawa_CG11170 and ATIshikawa_CG11180 and ATIshikawa_CG11470 and ATIshikawa_1G15610 and ATIshikawa_1G42930 and ATIshikawa_1G60460 and ATIshikawa_1G71010 and ATIshikawa_2G14360 and ATIshikawa_2G29790 and ATIshikawa_3G30240 and ATIshikawa_4G28850 and ATIshikawa_5G64990 and AtCg00070 and AtCg00080 and AtCg00220 and AtCg00300 and AtCg00550 and AtCg00560 and AtCg00570 and AtCg00690 and AtCg00700) or (ATIshikawa_CG10140 and ATIshikawa_CG10200 and ATIshikawa_CG10440 and ATIshikawa_CG11170 and ATIshikawa_CG11180 and ATIshikawa_CG11190 and ATIshikawa_1G15610 and ATIshikawa_1G42930 and ATIshikawa_1G60460 and ATIshikawa_1G71010 and ATIshikawa_2G14360 and ATIshikawa_2G29790 and ATIshikawa_3G30240 and ATIshikawa_4G28850 and ATIshikawa_5G64990 and AtCg00070 and AtCg00080 and AtCg00220 and AtCg00300 and AtCg00550 and AtCg00560 and AtCg00570 and AtCg00690 and AtCg00700) or (ATIshikawa_CG10200 and ATIshikawa_CG10250 and ATIshikawa_CG10300 and ATIshikawa_CG11170 and ATIshikawa_CG11180 and ATIshikawa_CG11190 and ATIshikawa_1G15610 and ATIshikawa_1G42930 and ATIshikawa_1G60460 and ATIshikawa_1G71010 and ATIshikawa_2G14360 and ATIshikawa_2G29790 and ATIshikawa_3G30240 and ATIshikawa_4G28850 and ATIshikawa_5G64990 and AtCg00070 and AtCg00080 and AtCg00220 and AtCg00300 and AtCg00550 and AtCg00560 and AtCg00570 and AtCg00690 and AtCg00700) or (ATIshikawa_CG10010 and ATIshikawa_CG10200 and ATIshikawa_CG10210 and ATIshikawa_CG11170 and ATIshikawa_CG11340 and ATIshikawa_CG11350 and ATIshikawa_1G15610 and ATIshikawa_1G42930 and ATIshikawa_1G60460 and ATIshikawa_1G71010 and ATIshikawa_2G14360 and ATIshikawa_2G29790 and ATIshikawa_3G30240 and ATIshikawa_4G28850 and ATIshikawa_5G64990 and AtCg00070 and AtCg00080 and AtCg00220 and AtCg00300 and AtCg00550 and AtCg00560 and AtCg00570 and AtCg00690 and AtCg00700) or (ATIshikawa_CG10010 and ATIshikawa_CG10200 and ATIshikawa_CG10510 and ATIshikawa_CG11170 and ATIshikawa_CG11180 and ATIshikawa_CG11190 and ATIshikawa_1G15610 and ATIshikawa_1G42930 and ATIshikawa_1G60460 and ATIshikawa_1G71010 and ATIshikawa_2G14360 and ATIshikawa_2G29790 and ATIshikawa_3G30240 and ATIshikawa_4G28850 and ATIshikawa_5G64990 and AtCg00070 and AtCg00080 and AtCg00220 and AtCg00300 and AtCg00550 and AtCg00560 and AtCg00570 and AtCg00690 and AtCg00700) or (ATIshikawa_CG10140 and ATIshikawa_CG10200 and ATIshikawa_CG10210 and ATIshikawa_CG11170 and ATIshikawa_CG11190 and ATIshikawa_CG11340 and ATIshikawa_1G15610 and ATIshikawa_1G42930 and ATIshikawa_1G60460 and ATIshikawa_1G71010 and ATIshikawa_2G14360 and ATIshikawa_2G29790 and ATIshikawa_3G30240 and ATIshikawa_4G28850 and ATIshikawa_5G64990 and AtCg00070 and AtCg00080 and AtCg00220 and AtCg00300 and AtCg00550 and AtCg00560 and AtCg00570 and AtCg00690 and AtCg00700) or (ATIshikawa_CG10140 and ATIshikawa_CG10200 and ATIshikawa_CG10210 and ATIshikawa_CG11170 and ATIshikawa_CG11180 and ATIshikawa_CG11350 and ATIshikawa_1G15610 and ATIshikawa_1G42930 and ATIshikawa_1G60460 and ATIshikawa_1G71010 and ATIshikawa_2G14360 and ATIshikawa_2G29790 and ATIshikawa_3G30240 and ATIshikawa_4G28850 and ATIshikawa_5G64990 and AtCg00070 and AtCg00080 and AtCg00220 and AtCg00300 and AtCg00550 and AtCg00560 and AtCg00570 and AtCg00690 and AtCg00700) or (ATIshikawa_CG10010 and ATIshikawa_CG10200 and ATIshikawa_CG10210 and ATIshikawa_CG11170 and ATIshikawa_CG11190 and ATIshikawa_CG11460 and ATIshikawa_1G15610 and ATIshikawa_1G42930 and ATIshikawa_1G60460 and ATIshikawa_1G71010 and ATIshikawa_2G14360 and ATIshikawa_2G29790 and ATIshikawa_3G30240 and ATIshikawa_4G28850 and ATIshikawa_5G64990 and AtCg00070 and AtCg00080 and AtCg00220 and AtCg00300 and AtCg00550 and AtCg00560 and AtCg00570 and AtCg00690 and AtCg00700) or (ATIshikawa_CG10010 and ATIshikawa_CG10200 and ATIshikawa_CG10210 and ATIshikawa_CG11170 and ATIshikawa_CG11180 and ATIshikawa_CG11470 and ATIshikawa_1G15610 and ATIshikawa_1G42930 and ATIshikawa_1G60460 and ATIshikawa_1G71010 and ATIshikawa_2G14360 and ATIshikawa_2G29790 and ATIshikawa_3G30240 and ATIshikawa_4G28850 and ATIshikawa_5G64990 and AtCg00070 and AtCg00080 and AtCg00220 and AtCg00300 and AtCg00550 and AtCg00560 and AtCg00570 and AtCg00690 and AtCg00700) or (ATIshikawa_CG10010 and ATIshikawa_CG10200 and ATIshikawa_CG10300 and ATIshikawa_CG11170 and ATIshikawa_CG11190 and ATIshikawa_CG11340 and ATIshikawa_1G15610 and ATIshikawa_1G42930 and ATIshikawa_1G60460 and ATIshikawa_1G71010 and ATIshikawa_2G14360 and ATIshikawa_2G29790 and ATIshikawa_3G30240 and ATIshikawa_4G28850 and ATIshikawa_5G64990 and AtCg00070 and AtCg00080 and AtCg00220 and AtCg00300 and AtCg00550 and AtCg00560 and AtCg00570 and AtCg00690 and AtCg00700) or (ATIshikawa_CG10010 and ATIshikawa_CG10200 and ATIshikawa_CG10300 and ATIshikawa_CG11170 and ATIshikawa_CG11180 and ATIshikawa_CG11350 and ATIshikawa_1G15610 and ATIshikawa_1G42930 and ATIshikawa_1G60460 and ATIshikawa_1G71010 and ATIshikawa_2G14360 and ATIshikawa_2G29790 and ATIshikawa_3G30240 and ATIshikawa_4G28850 and ATIshikawa_5G64990 and AtCg00070 and AtCg00080 and AtCg00220 and AtCg00300 and AtCg00550 and AtCg00560 and AtCg00570 and AtCg00690 and AtCg00700) or (ATIshikawa_CG10200 and ATIshikawa_CG10210 and ATIshikawa_CG10250 and ATIshikawa_CG11170 and ATIshikawa_CG11180 and ATIshikawa_CG11190 and ATIshikawa_1G15610 and ATIshikawa_1G42930 and ATIshikawa_1G60460 and ATIshikawa_1G71010 and ATIshikawa_2G14360 and ATIshikawa_2G29790 and ATIshikawa_3G30240 and ATIshikawa_4G28850 and ATIshikawa_5G64990 and AtCg00070 and AtCg00080 and AtCg00220 and AtCg00300 and AtCg00550 and AtCg00560 and AtCg00570 and AtCg00690 and AtCg00700) or (ATIshikawa_CG10010 and ATIshikawa_CG10200 and ATIshikawa_CG10440 and ATIshikawa_CG11170 and ATIshikawa_CG11180 and ATIshikawa_CG11190 and ATIshikawa_1G15610 and ATIshikawa_1G42930 and ATIshikawa_1G60460 and ATIshikawa_1G71010 and ATIshikawa_2G14360 and ATIshikawa_2G29790 and ATIshikawa_3G30240 and ATIshikawa_4G28850 and ATIshikawa_5G64990 and AtCg00070 and AtCg00080 and AtCg00220 and AtCg00300 and AtCg00550 and AtCg00560 and AtCg00570 and AtCg00690 and AtCg00700) or (ATIshikawa_CG10140 and ATIshikawa_CG10200 and ATIshikawa_CG10300 and ATIshikawa_CG11170 and ATIshikawa_CG11180 and ATIshikawa_CG11190 and ATIshikawa_1G15610 and ATIshikawa_1G42930 and ATIshikawa_1G60460 and ATIshikawa_1G71010 and ATIshikawa_2G14360 and ATIshikawa_2G29790 and ATIshikawa_3G30240 and ATIshikawa_4G28850 and ATIshikawa_5G64990 and AtCg00070 and AtCg00080 and AtCg00220 and AtCg00300 and AtCg00550 and AtCg00560 and AtCg00570 and AtCg00690 and AtCg00700) or (ATIshikawa_CG10010 and ATIshikawa_CG10200 and ATIshikawa_CG10210 and ATIshikawa_CG11170 and ATIshikawa_CG11190 and ATIshikawa_CG11340 and ATIshikawa_1G15610 and ATIshikawa_1G42930 and ATIshikawa_1G60460 and ATIshikawa_1G71010 and ATIshikawa_2G14360 and ATIshikawa_2G29790 and ATIshikawa_3G30240 and ATIshikawa_4G28850 and ATIshikawa_5G64990 and AtCg00070 and AtCg00080 and AtCg00220 and AtCg00300 and AtCg00550 and AtCg00560 and AtCg00570 and AtCg00690 and AtCg00700) or (ATIshikawa_CG10010 and ATIshikawa_CG10200 and ATIshikawa_CG10210 and ATIshikawa_CG11170 and ATIshikawa_CG11180 and ATIshikawa_CG11350 and ATIshikawa_1G15610 and ATIshikawa_1G42930 and ATIshikawa_1G60460 and ATIshikawa_1G71010 and ATIshikawa_2G14360 and ATIshikawa_2G29790 and ATIshikawa_3G30240 and ATIshikawa_4G28850 and ATIshikawa_5G64990 and AtCg00070 and AtCg00080 and AtCg00220 and AtCg00300 and AtCg00550 and AtCg00560 and AtCg00570 and AtCg00690 and AtCg00700) or (ATIshikawa_CG10140 and ATIshikawa_CG10200 and ATIshikawa_CG10210 and ATIshikawa_CG11170 and ATIshikawa_CG11180 and ATIshikawa_CG11190 and ATIshikawa_1G15610 and ATIshikawa_1G42930 and ATIshikawa_1G60460 and ATIshikawa_1G71010 and ATIshikawa_2G14360 and ATIshikawa_2G29790 and ATIshikawa_3G30240 and ATIshikawa_4G28850 and ATIshikawa_5G64990 and AtCg00070 and AtCg00080 and AtCg00220 and AtCg00300 and AtCg00550 and AtCg00560 and AtCg00570 and AtCg00690 and AtCg00700) or (ATIshikawa_CG10010 and ATIshikawa_CG10200 and ATIshikawa_CG10300 and ATIshikawa_CG11170 and ATIshikawa_CG11180 and ATIshikawa_CG11190 and ATIshikawa_1G15610 and ATIshikawa_1G42930 and ATIshikawa_1G60460 and ATIshikawa_1G71010 and ATIshikawa_2G14360 and ATIshikawa_2G29790 and ATIshikawa_3G30240 and ATIshikawa_4G28850 and ATIshikawa_5G64990 and AtCg00070 and AtCg00080 and AtCg00220 and AtCg00300 and AtCg00550 and AtCg00560 and AtCg00570 and AtCg00690 and AtCg00700) or (ATIshikawa_CG10010 and ATIshikawa_CG10200 and ATIshikawa_CG10210 and ATIshikawa_CG11170 and ATIshikawa_CG11180 and ATIshikawa_CG11190 and ATIshikawa_1G15610 and ATIshikawa_1G42930 and ATIshikawa_1G60460 and ATIshikawa_1G71010 and ATIshikawa_2G14360 and ATIshikawa_2G29790 and ATIshikawa_3G30240 and ATIshikawa_4G28850 and ATIshikawa_5G64990 and AtCg00070 and AtCg00080 and AtCg00220 and AtCg00300 and AtCg00550 and AtCg00560 and AtCg00570 and AtCg00690 and AtCg00700) or (ATIshikawa_CG10200 and ATIshikawa_CG10250 and ATIshikawa_CG10790 and ATIshikawa_CG11170 and ATIshikawa_CG11460 and ATIshikawa_CG11470 and ATIshikawa_1G15610 and ATIshikawa_1G42930 and ATIshikawa_1G60460 and ATIshikawa_1G71010 and ATIshikawa_2G14360 and ATIshikawa_2G29790 and ATIshikawa_3G30240 and ATIshikawa_4G14180 and ATIshikawa_5G64990 and AtCg00070 and AtCg00080 and AtCg00220 and AtCg00300 and AtCg00550 and AtCg00560 and AtCg00570 and AtCg00690 and AtCg00700) or (ATIshikawa_CG10140 and ATIshikawa_CG10200 and ATIshikawa_CG10790 and ATIshikawa_CG11170 and ATIshikawa_CG11460 and ATIshikawa_CG11470 and ATIshikawa_1G15610 and ATIshikawa_1G42930 and ATIshikawa_1G60460 and ATIshikawa_1G71010 and ATIshikawa_2G14360 and ATIshikawa_2G29790 and ATIshikawa_3G30240 and ATIshikawa_4G14180 and ATIshikawa_5G64990 and AtCg00070 and AtCg00080 and AtCg00220 and AtCg00300 and AtCg00550 and AtCg00560 and AtCg00570 and AtCg00690 and AtCg00700) or (ATIshikawa_CG10200 and ATIshikawa_CG10250 and ATIshikawa_CG10790 and ATIshikawa_CG11170 and ATIshikawa_CG11350 and ATIshikawa_CG11460 and ATIshikawa_1G15610 and ATIshikawa_1G42930 and ATIshikawa_1G60460 and ATIshikawa_1G71010 and ATIshikawa_2G14360 and ATIshikawa_2G29790 and ATIshikawa_3G30240 and ATIshikawa_4G14180 and ATIshikawa_5G64990 and AtCg00070 and AtCg00080 and AtCg00220 and AtCg00300 and AtCg00550 and AtCg00560 and AtCg00570 and AtCg00690 and AtCg00700) or (ATIshikawa_CG10200 and ATIshikawa_CG10250 and ATIshikawa_CG10790 and ATIshikawa_CG11170 and ATIshikawa_CG11340 and ATIshikawa_CG11470 and ATIshikawa_1G15610 and ATIshikawa_1G42930 and ATIshikawa_1G60460 and ATIshikawa_1G71010 and ATIshikawa_2G14360 and ATIshikawa_2G29790 and ATIshikawa_3G30240 and ATIshikawa_4G14180 and ATIshikawa_5G64990 and AtCg00070 and AtCg00080 and AtCg00220 and AtCg00300 and AtCg00550 and AtCg00560 and AtCg00570 and AtCg00690 and AtCg00700) or (ATIshikawa_CG10200 and ATIshikawa_CG10250 and ATIshikawa_CG10640 and ATIshikawa_CG11170 and ATIshikawa_CG11460 and ATIshikawa_CG11470 and ATIshikawa_1G15610 and ATIshikawa_1G42930 and ATIshikawa_1G60460 and ATIshikawa_1G71010 and ATIshikawa_2G14360 and ATIshikawa_2G29790 and ATIshikawa_3G30240 and ATIshikawa_4G14180 and ATIshikawa_5G64990 and AtCg00070 and AtCg00080 and AtCg00220 and AtCg00300 and AtCg00550 and AtCg00560 and AtCg00570 and AtCg00690 and AtCg00700) or (ATIshikawa_CG10140 and ATIshikawa_CG10200 and ATIshikawa_CG10790 and ATIshikawa_CG11170 and ATIshikawa_CG11350 and ATIshikawa_CG11460 and ATIshikawa_1G15610 and ATIshikawa_1G42930 and ATIshikawa_1G60460 and ATIshikawa_1G71010 and ATIshikawa_2G14360 and ATIshikawa_2G29790 and ATIshikawa_3G30240 and ATIshikawa_4G14180 and ATIshikawa_5G64990 and AtCg00070 and AtCg00080 and AtCg00220 and AtCg00300 and AtCg00550 and AtCg00560 and AtCg00570 and AtCg00690 and AtCg00700) or (ATIshikawa_CG10140 and ATIshikawa_CG10200 and ATIshikawa_CG10790 and ATIshikawa_CG11170 and ATIshikawa_CG11340 and ATIshikawa_CG11470 and ATIshikawa_1G15610 and ATIshikawa_1G42930 and ATIshikawa_1G60460 and ATIshikawa_1G71010 and ATIshikawa_2G14360 and ATIshikawa_2G29790 and ATIshikawa_3G30240 and ATIshikawa_4G14180 and ATIshikawa_5G64990 and AtCg00070 and AtCg00080 and AtCg00220 and AtCg00300 and AtCg00550 and AtCg00560 and AtCg00570 and AtCg00690 and AtCg00700) or (ATIshikawa_CG10200 and ATIshikawa_CG10250 and ATIshikawa_CG10790 and ATIshikawa_CG11170 and ATIshikawa_CG11340 and ATIshikawa_CG11350 and ATIshikawa_1G15610 and ATIshikawa_1G42930 and ATIshikawa_1G60460 and ATIshikawa_1G71010 and ATIshikawa_2G14360 and ATIshikawa_2G29790 and ATIshikawa_3G30240 and ATIshikawa_4G14180 and ATIshikawa_5G64990 and AtCg00070 and AtCg00080 and AtCg00220 and AtCg00300 and AtCg00550 and AtCg00560 and AtCg00570 and AtCg00690 and AtCg00700) or (ATIshikawa_CG10010 and ATIshikawa_CG10200 and ATIshikawa_CG10790 and ATIshikawa_CG11170 and ATIshikawa_CG11460 and ATIshikawa_CG11470 and ATIshikawa_1G15610 and ATIshikawa_1G42930 and ATIshikawa_1G60460 and ATIshikawa_1G71010 and ATIshikawa_2G14360 and ATIshikawa_2G29790 and ATIshikawa_3G30240 and ATIshikawa_4G14180 and ATIshikawa_5G64990 and AtCg00070 and AtCg00080 and AtCg00220 and AtCg00300 and AtCg00550 and AtCg00560 and AtCg00570 and AtCg00690 and AtCg00700) or (ATIshikawa_CG10140 and ATIshikawa_CG10200 and ATIshikawa_CG10640 and ATIshikawa_CG11170 and ATIshikawa_CG11460 and ATIshikawa_CG11470 and ATIshikawa_1G15610 and ATIshikawa_1G42930 and ATIshikawa_1G60460 and ATIshikawa_1G71010 and ATIshikawa_2G14360 and ATIshikawa_2G29790 and ATIshikawa_3G30240 and ATIshikawa_4G14180 and ATIshikawa_5G64990 and AtCg00070 and AtCg00080 and AtCg00220 and AtCg00300 and AtCg00550 and AtCg00560 and AtCg00570 and AtCg00690 and AtCg00700) or (ATIshikawa_CG10200 and ATIshikawa_CG10250 and ATIshikawa_CG10640 and ATIshikawa_CG11170 and ATIshikawa_CG11350 and ATIshikawa_CG11460 and ATIshikawa_1G15610 and ATIshikawa_1G42930 and ATIshikawa_1G60460 and ATIshikawa_1G71010 and ATIshikawa_2G14360 and ATIshikawa_2G29790 and ATIshikawa_3G30240 and ATIshikawa_4G14180 and ATIshikawa_5G64990 and AtCg00070 and AtCg00080 and AtCg00220 and AtCg00300 and AtCg00550 and AtCg00560 and AtCg00570 and AtCg00690 and AtCg00700) or (ATIshikawa_CG10200 and ATIshikawa_CG10250 and ATIshikawa_CG10640 and ATIshikawa_CG11170 and ATIshikawa_CG11340 and ATIshikawa_CG11470 and ATIshikawa_1G15610 and ATIshikawa_1G42930 and ATIshikawa_1G60460 and ATIshikawa_1G71010 and ATIshikawa_2G14360 and ATIshikawa_2G29790 and ATIshikawa_3G30240 and ATIshikawa_4G14180 and ATIshikawa_5G64990 and AtCg00070 and AtCg00080 and AtCg00220 and AtCg00300 and AtCg00550 and AtCg00560 and AtCg00570 and AtCg00690 and AtCg00700) or (ATIshikawa_CG10200 and ATIshikawa_CG10250 and ATIshikawa_CG10790 and ATIshikawa_CG11170 and ATIshikawa_CG11190 and ATIshikawa_CG11460 and ATIshikawa_1G15610 and ATIshikawa_1G42930 and ATIshikawa_1G60460 and ATIshikawa_1G71010 and ATIshikawa_2G14360 and ATIshikawa_2G29790 and ATIshikawa_3G30240 and ATIshikawa_4G14180 and ATIshikawa_5G64990 and AtCg00070 and AtCg00080 and AtCg00220 and AtCg00300 and AtCg00550 and AtCg00560 and AtCg00570 and AtCg00690 and AtCg00700) or (ATIshikawa_CG10200 and ATIshikawa_CG10250 and ATIshikawa_CG10790 and ATIshikawa_CG11170 and ATIshikawa_CG11180 and ATIshikawa_CG11470 and ATIshikawa_1G15610 and ATIshikawa_1G42930 and ATIshikawa_1G60460 and ATIshikawa_1G71010 and ATIshikawa_2G14360 and ATIshikawa_2G29790 and ATIshikawa_3G30240 and ATIshikawa_4G14180 and ATIshikawa_5G64990 and AtCg00070 and AtCg00080 and AtCg00220 and AtCg00300 and AtCg00550 and AtCg00560 and AtCg00570 and AtCg00690 and AtCg00700) or (ATIshikawa_CG10200 and ATIshikawa_CG10250 and ATIshikawa_CG10510 and ATIshikawa_CG11170 and ATIshikawa_CG11460 and ATIshikawa_CG11470 and ATIshikawa_1G15610 and ATIshikawa_1G42930 and ATIshikawa_1G60460 and ATIshikawa_1G71010 and ATIshikawa_2G14360 and ATIshikawa_2G29790 and ATIshikawa_3G30240 and ATIshikawa_4G14180 and ATIshikawa_5G64990 and AtCg00070 and AtCg00080 and AtCg00220 and AtCg00300 and AtCg00550 and AtCg00560 and AtCg00570 and AtCg00690 and AtCg00700) or (ATIshikawa_CG10200 and ATIshikawa_CG10250 and ATIshikawa_CG10440 and ATIshikawa_CG11170 and ATIshikawa_CG11460 and ATIshikawa_CG11470 and ATIshikawa_1G15610 and ATIshikawa_1G42930 and ATIshikawa_1G60460 and ATIshikawa_1G71010 and ATIshikawa_2G14360 and ATIshikawa_2G29790 and ATIshikawa_3G30240 and ATIshikawa_4G14180 and ATIshikawa_5G64990 and AtCg00070 and AtCg00080 and AtCg00220 and AtCg00300 and AtCg00550 and AtCg00560 and AtCg00570 and AtCg00690 and AtCg00700) or (ATIshikawa_CG10140 and ATIshikawa_CG10200 and ATIshikawa_CG10790 and ATIshikawa_CG11170 and ATIshikawa_CG11340 and ATIshikawa_CG11350 and ATIshikawa_1G15610 and ATIshikawa_1G42930 and ATIshikawa_1G60460 and ATIshikawa_1G71010 and ATIshikawa_2G14360 and ATIshikawa_2G29790 and ATIshikawa_3G30240 and ATIshikawa_4G14180 and ATIshikawa_5G64990 and AtCg00070 and AtCg00080 and AtCg00220 and AtCg00300 and AtCg00550 and AtCg00560 and AtCg00570 and AtCg00690 and AtCg00700) or (ATIshikawa_CG10010 and ATIshikawa_CG10200 and ATIshikawa_CG10790 and ATIshikawa_CG11170 and ATIshikawa_CG11350 and ATIshikawa_CG11460 and ATIshikawa_1G15610 and ATIshikawa_1G42930 and ATIshikawa_1G60460 and ATIshikawa_1G71010 and ATIshikawa_2G14360 and ATIshikawa_2G29790 and ATIshikawa_3G30240 and ATIshikawa_4G14180 and ATIshikawa_5G64990 and AtCg00070 and AtCg00080 and AtCg00220 and AtCg00300 and AtCg00550 and AtCg00560 and AtCg00570 and AtCg00690 and AtCg00700) or (ATIshikawa_CG10010 and ATIshikawa_CG10200 and ATIshikawa_CG10790 and ATIshikawa_CG11170 and ATIshikawa_CG11340 and ATIshikawa_CG11470 and ATIshikawa_1G15610 and ATIshikawa_1G42930 and ATIshikawa_1G60460 and ATIshikawa_1G71010 and ATIshikawa_2G14360 and ATIshikawa_2G29790 and ATIshikawa_3G30240 and ATIshikawa_4G14180 and ATIshikawa_5G64990 and AtCg00070 and AtCg00080 and AtCg00220 and AtCg00300 and AtCg00550 and AtCg00560 and AtCg00570 and AtCg00690 and AtCg00700) or (ATIshikawa_CG10140 and ATIshikawa_CG10200 and ATIshikawa_CG10640 and ATIshikawa_CG11170 and ATIshikawa_CG11350 and ATIshikawa_CG11460 and ATIshikawa_1G15610 and ATIshikawa_1G42930 and ATIshikawa_1G60460 and ATIshikawa_1G71010 and ATIshikawa_2G14360 and ATIshikawa_2G29790 and ATIshikawa_3G30240 and ATIshikawa_4G14180 and ATIshikawa_5G64990 and AtCg00070 and AtCg00080 and AtCg00220 and AtCg00300 and AtCg00550 and AtCg00560 and AtCg00570 and AtCg00690 and AtCg00700) or (ATIshikawa_CG10140 and ATIshikawa_CG10200 and ATIshikawa_CG10640 and ATIshikawa_CG11170 and ATIshikawa_CG11340 and ATIshikawa_CG11470 and ATIshikawa_1G15610 and ATIshikawa_1G42930 and ATIshikawa_1G60460 and ATIshikawa_1G71010 and ATIshikawa_2G14360 and ATIshikawa_2G29790 and ATIshikawa_3G30240 and ATIshikawa_4G14180 and ATIshikawa_5G64990 and AtCg00070 and AtCg00080 and AtCg00220 and AtCg00300 and AtCg00550 and AtCg00560 and AtCg00570 and AtCg00690 and AtCg00700) or (ATIshikawa_CG10200 and ATIshikawa_CG10250 and ATIshikawa_CG10640 and ATIshikawa_CG11170 and ATIshikawa_CG11340 and ATIshikawa_CG11350 and ATIshikawa_1G15610 and ATIshikawa_1G42930 and ATIshikawa_1G60460 and ATIshikawa_1G71010 and ATIshikawa_2G14360 and ATIshikawa_2G29790 and ATIshikawa_3G30240 and ATIshikawa_4G14180 and ATIshikawa_5G64990 and AtCg00070 and AtCg00080 and AtCg00220 and AtCg00300 and AtCg00550 and AtCg00560 and AtCg00570 and AtCg00690 and AtCg00700) or (ATIshikawa_CG10140 and ATIshikawa_CG10200 and ATIshikawa_CG10790 and ATIshikawa_CG11170 and ATIshikawa_CG11190 and ATIshikawa_CG11460 and ATIshikawa_1G15610 and ATIshikawa_1G42930 and ATIshikawa_1G60460 and ATIshikawa_1G71010 and ATIshikawa_2G14360 and ATIshikawa_2G29790 and ATIshikawa_3G30240 and ATIshikawa_4G14180 and ATIshikawa_5G64990 and AtCg00070 and AtCg00080 and AtCg00220 and AtCg00300 and AtCg00550 and AtCg00560 and AtCg00570 and AtCg00690 and AtCg00700) or (ATIshikawa_CG10140 and ATIshikawa_CG10200 and ATIshikawa_CG10790 and ATIshikawa_CG11170 and ATIshikawa_CG11180 and ATIshikawa_CG11470 and ATIshikawa_1G15610 and ATIshikawa_1G42930 and ATIshikawa_1G60460 and ATIshikawa_1G71010 and ATIshikawa_2G14360 and ATIshikawa_2G29790 and ATIshikawa_3G30240 and ATIshikawa_4G14180 and ATIshikawa_5G64990 and AtCg00070 and AtCg00080 and AtCg00220 and AtCg00300 and AtCg00550 and AtCg00560 and AtCg00570 and AtCg00690 and AtCg00700) or (ATIshikawa_CG10140 and ATIshikawa_CG10200 and ATIshikawa_CG10510 and ATIshikawa_CG11170 and ATIshikawa_CG11460 and ATIshikawa_CG11470 and ATIshikawa_1G15610 and ATIshikawa_1G42930 and ATIshikawa_1G60460 and ATIshikawa_1G71010 and ATIshikawa_2G14360 and ATIshikawa_2G29790 and ATIshikawa_3G30240 and ATIshikawa_4G14180 and ATIshikawa_5G64990 and AtCg00070 and AtCg00080 and AtCg00220 and AtCg00300 and AtCg00550 and AtCg00560 and AtCg00570 and AtCg00690 and AtCg00700) or (ATIshikawa_CG10010 and ATIshikawa_CG10200 and ATIshikawa_CG10640 and ATIshikawa_CG11170 and ATIshikawa_CG11460 and ATIshikawa_CG11470 and ATIshikawa_1G15610 and ATIshikawa_1G42930 and ATIshikawa_1G60460 and ATIshikawa_1G71010 and ATIshikawa_2G14360 and ATIshikawa_2G29790 and ATIshikawa_3G30240 and ATIshikawa_4G14180 and ATIshikawa_5G64990 and AtCg00070 and AtCg00080 and AtCg00220 and AtCg00300 and AtCg00550 and AtCg00560 and AtCg00570 and AtCg00690 and AtCg00700) or (ATIshikawa_CG10200 and ATIshikawa_CG10250 and ATIshikawa_CG10790 and ATIshikawa_CG11170 and ATIshikawa_CG11190 and ATIshikawa_CG11340 and ATIshikawa_1G15610 and ATIshikawa_1G42930 and ATIshikawa_1G60460 and ATIshikawa_1G71010 and ATIshikawa_2G14360 and ATIshikawa_2G29790 and ATIshikawa_3G30240 and ATIshikawa_4G14180 and ATIshikawa_5G64990 and AtCg00070 and AtCg00080 and AtCg00220 and AtCg00300 and AtCg00550 and AtCg00560 and AtCg00570 and AtCg00690 and AtCg00700) or (ATIshikawa_CG10200 and ATIshikawa_CG10250 and ATIshikawa_CG10790 and ATIshikawa_CG11170 and ATIshikawa_CG11180 and ATIshikawa_CG11350 and ATIshikawa_1G15610 and ATIshikawa_1G42930 and ATIshikawa_1G60460 and ATIshikawa_1G71010 and ATIshikawa_2G14360 and ATIshikawa_2G29790 and ATIshikawa_3G30240 and ATIshikawa_4G14180 and ATIshikawa_5G64990 and AtCg00070 and AtCg00080 and AtCg00220 and AtCg00300 and AtCg00550 and AtCg00560 and AtCg00570 and AtCg00690 and AtCg00700) or (ATIshikawa_CG10200 and ATIshikawa_CG10250 and ATIshikawa_CG10510 and ATIshikawa_CG11170 and ATIshikawa_CG11350 and ATIshikawa_CG11460 and ATIshikawa_1G15610 and ATIshikawa_1G42930 and ATIshikawa_1G60460 and ATIshikawa_1G71010 and ATIshikawa_2G14360 and ATIshikawa_2G29790 and ATIshikawa_3G30240 and ATIshikawa_4G14180 and ATIshikawa_5G64990 and AtCg00070 and AtCg00080 and AtCg00220 and AtCg00300 and AtCg00550 and AtCg00560 and AtCg00570 and AtCg00690 and AtCg00700) or (ATIshikawa_CG10200 and